Triacylglycerol Degradation TG(18:3(9Z,12Z,15Z)/18:0/18:0) (SMP0013345, PW014209)

Organism: Arabidopsis thaliana
Category: Metabolite Pathway / Metabolic

Description
In higher plants, the primary seed storage reserve is triacylglycerol rather than carbohydrates. Thus, triacylglycerol degradation is an important pathway from which plants obtain energy for growth. First, triacylglycerol lipase, an enzyme localized to the oil body (storage vacuole) membrane, catalyzes the conversion of a triglyceride into a 1,2-diglyceride. Second, the predicted enzyme diglyceride lipase (coloured orange in the image) is theorized to catalyze the conversion of a 1,2-diglyceride iinto a 2-acylglycerol. Third, a 2-acylglycerol is spontaneously converted into a 1-monoglyceride. Fourth, acylhydrolase catalyzes the conversion of a 1-monoglyceride into glycerol. Fifth, glycerol kinase catalyzes the conversion of glycerol into glycerol 3-phosphate. Sixth, glycerol-3-phosphate dehydrogenase (coloured dark green in the image), localized to the mitochondrial inner membrane, catalyzes the conversion of glycerol 3-phosphate into glycerone phosphate.

Reactions and transport
1. TG(18:3(9Z,12Z,15Z)/18:0/18:0) + Water => DG(18:3(9Z,12Z,15Z)/18:0/0:0) + Stearic acid + Hydrogen Ion; enzyme: triacylglycerol lipase (SDP1); EC 3.1.1.3
2. DG(18:3(9Z,12Z,15Z)/18:0/0:0) + Water => Alpha-Linolenic acid + Hydrogen Ion + MG(0:0/18:0/0:0); enzyme: diglyceride lipase (?); EC 3.1.1.34/3.1.1.79
3. MG(0:0/18:0/0:0) => MG(18:0/0:0/0:0); spontaneous
4. Water + MG(18:0/0:0/0:0) => Glycerol + Stearic acid + Hydrogen Ion; enzyme: acylhydrolase (DSEL); EC 3.1.1.23
5. Glycerol + Adenosine triphosphate <=> Adenosine diphosphate + Hydrogen Ion + Glycerol 3-phosphate; enzyme: glycerol kinase (NHO1); EC 2.7.1.30
6. Transport: Glycerol 3-phosphate [Cytosol] => Glycerol 3-phosphate [Mitochondrial Inner Membrane]; transporter: glycerol 3-phosphate transporter (?)
7. Glycerol 3-phosphate + an electron-transfer quinone => Glycerone phosphate + electron-transfer quinol; enzyme: glycerol-3-phosphate dehydrogenase (SDP6); EC 1.1.5.3

Linked pathways
diacylglycerol and triacylglycerol biosynthesis via TG(18:3(9Z,12Z,15Z)/18:0/18:0)

Proteins
glycerol kinase (NHO1, Q9M8L4); acylhydrolase (DSEL, O49523); glycerol 3-phosphate transporter (?, Z0Z000); glycerol-3-phosphate dehydrogenase (SDP6, Q9SS48); diglyceride lipase (?, Z0Z000); triacylglycerol lipase (SDP1, Q9LZA6)

Metabolites
Adenosine diphosphate; Adenosine triphosphate; Alpha-Linolenic acid; DG(18:3(9Z,12Z,15Z)/18:0/0:0); Glycerol; Glycerol 3-phosphate; Glycerone phosphate; Hydrogen Ion; MG(0:0/18:0/0:0); MG(18:0/0:0/0:0); Stearic acid; TG(18:3(9Z,12Z,15Z)/18:0/18:0); Water; an electron-transfer quinone; electron-transfer quinol

References
PMID 22303259, PMID 21477884, PMID 14756771, PMID 12586344, PMID 11130712, PMID 27862469, PMID 11130713